AGORA2 Helicobacter pylori GAM210Bi: Sulfur metabolism
Organism: Helicobacter pylori GAM210Bi
4 reactions and 6 genes.
Reactions are grouped by the subsystem they have in other AGORA2 strains.

reaction | equation | compartment | EC | gene rule | PMID
thiol-containing-reductant:hydroperoxide oxidoreductase | 2 Aryl thiol + Hydroperoxide <=> Water + alcohol + Oxidized thiol-containing reductant (R-S-S-R) | cytoplasm | - | WP_000412959.1 or WP_000961643.1 | -
2-mercaptoethanesulfonate,acetoacetate:NADP+ oxidoreductase | Acetoacetate + Coenzyme M + Nicotinamide adenine dinucleotide phosphate <=> Carbon dioxide + Nicotinamide adenine dinucleotide phosphate - reduced + 2-(2-Oxopropylthio)ethanesulfonate | cytoplasm | - | WP_000564403.1 | -
Thioredoxin reductase (EC 1.8.1.9) | proton + Nicotinamide adenine dinucleotide phosphate - reduced + Oxidized thioredoxin <=> Nicotinamide adenine dinucleotide phosphate + Reduced thioredoxin | cytoplasm | 1.8.1.9 | HMPREF1404_RS02635 | -
Thiosulfate thiol sulfurtransferase | 2 Reduced glutathione + thiosulfate(2-) <=> Oxidized glutathione + Hydrogen sulfide + Sulfite | cytoplasm | - | HMPREF1404_RS03645 or HMPREF1404_RS08760 | -